Citrate cycle (TCA cycle) in Kluyvera intermedia
Subsystem of 61648.5 (emmamglass/ProbioticsAndWomensHealth), a genome-scale metabolic model of Kluyvera intermedia. It holds 12 reactions and 29 genes.
The model file names no subsystems; reactions are grouped by the subsystem or pathway that their identifiers have in BiGG, VMH, KEGG or MetaCyc, so a group may be only a fragment of its pathway.
Identifiers like mety:MRY16398_40390 are KEGG genes, often of other species, which seem to stand in for this genome's matching genes.

- Succinate + Q ⇌ Fumarate + QH2 in the cytosol. Complex_II (EC 1.3.5.1), encoded by mety:MRY16398_40390 or kin:AB182_22980 or kin:AB182_28225 or kin:AB182_22970 or lhk:LHK_02418 or mety:MRY16398_40400 or kin:AB182_22975 or psuu:Psuf_058730 or mety:MRY16398_40370 or kin:AB182_14430 or lpd:AYR62_15150 or kin:AB182_22985 or kin:AB182_17625.
- L-Malate ⇌ H2O + Fumarate in the cytosol. Fumarate Hydratase (EC 4.2.1.2), encoded by kin:AB182_10700 or kin:AB182_14440 or ccv:CCV52592_0433 or kin:AB182_10695.
- ATP + CoA + Succinate ⇌ ADP + Phosphate + Succinyl-CoA in the cytosol. Succinate Thiokinase (EC 6.2.1.5), encoded by kin:AB182_17605 or kin:AB182_17600.
- Succinyl-CoA + Dihydrolipoamide-E ⇌ S-Succinyldihydrolipoamide-E + CoA in the cytosol. 2-oxoacid dehydrogenase family protein (EC 2.3.1.61), encoded by kin:AB182_17610.
- 3-Carboxy-1-hydroxypropyl-ThPP + Enzyme N6-(lipoyl)lysine ⇌ TPP + S-Succinyldihydrolipoamide-E in the cytosol. 2-oxoglutarate dehydrogenase E1 component, putative / oxoglutarate decarboxylase, putative / alpha-ketoglutaric dehydrogenase, putative (EC 1.2.4.2), encoded by kin:AB182_17615.
- 2-Oxoglutarate + TPP + H+ → 3-Carboxy-1-hydroxypropyl-ThPP + CO2 in the cytosol. 2-Oxoglutarate Dehydrogenase E1 Component, Putative / Oxoglutarate Decarboxylase, Putative / Alpha-Ketoglutaric Dehydrogenase, Putative (EC 1.2.4.2), encoded by kin:AB182_17615.
- NAD + L-Malate ⇌ NADH + Oxaloacetate + H+ in the cytosol. Malate Dehydrogenase (Nad) (EC 1.1.1.299, 1.1.1.37), encoded by kin:AB182_28155.
- H2O + Acetyl-CoA + Oxaloacetate → CoA + H+ + Citrate in the cytosol. Citrate Synthase (EC 2.3.3.1, 2.3.3.16, 2.3.3.3), encoded by kin:AB182_17640 or kin:AB182_12085.
- Citrate ⇌ H2O + cis-Aconitate in the cytosol. Aconitate Hydratase (EC 4.2.1.3, 4.2.1.4), encoded by kin:AB182_13085 or kin:AB182_18895 or hyf:DTO96_101282 or kin:AB182_21120.
- cis-Aconitate + H2O ⇌ Isocitrate in the cytosol. Aconitate Hydratase, Cytoplasmic, Putative / Citrate Hydro-Lyase/Aconitase, Putative (EC 4.2.1.3), encoded by kin:AB182_13085 or kin:AB182_18895 or hyf:DTO96_101282 or kin:AB182_21120.
- NADP + Isocitrate ⇌ NADPH + H+ + Oxalosuccinate in the cytosol. Isocitrate:Nadp+ Oxidoreductase (EC 1.1.1.42), encoded by kin:AB182_09780.
- Oxalosuccinate + H+ → CO2 + 2-Oxoglutarate in the cytosol. IDH (ambiguous) (EC 1.1.1.42, 4.1.1.-), encoded by kin:AB182_09780.

Genes: mety:MRY16398_40390, kin:AB182_22980, kin:AB182_28225, kin:AB182_22970, lhk:LHK_02418, mety:MRY16398_40400, kin:AB182_22975, psuu:Psuf_058730, mety:MRY16398_40370, kin:AB182_14430, lpd:AYR62_15150, kin:AB182_22985, kin:AB182_17625, kin:AB182_13085, kin:AB182_18895, hyf:DTO96_101282, kin:AB182_21120, kin:AB182_17605, kin:AB182_17600, kin:AB182_09780, kin:AB182_10700, kin:AB182_14440, ccv:CCV52592_0433, kin:AB182_10695, kin:AB182_17610, kin:AB182_17640, kin:AB182_12085, kin:AB182_28155, kin:AB182_17615